Fatty acid metabolism - Agrobacterium vaccinii
KEGG pathway avq01212
Organism: Agrobacterium vaccinii (Prokaryotes > Bacteria > Alphaproteobacteria > Agrobacterium)
Projected from a reference pathway through KEGG orthologs, so not all of it need apply to this organism.
Class: Pathway map

Fatty acid biosynthesis, elongation (module M00083, complete in this genome)
Step 1: Acetyl-[acyl-carrier protein] + Malonyl-[acyl-carrier protein] => Acetoacetyl-[acp]. Acetyl-[acyl-carrier protein] + Malonyl-[acyl-carrier protein] <=> Acetoacetyl-[acp] + CO2 + Acyl-carrier protein (R04355, EC 2.3.1.179, 2.3.1.41). Catalysed by 3-oxoacyl-[acyl-carrier-protein] synthase I: fabB (HRR99_00455); 3-oxoacyl-[acyl-carrier-protein] synthase II: fabF (HRR99_04910), HRR99_06690, HRR99_06695.
Step 2: Acetoacetyl-[acp] => (3R)-3-Hydroxybutanoyl-[acyl-carrier protein]. (3R)-3-Hydroxybutanoyl-[acyl-carrier protein] + NADP+ <=> Acetoacetyl-[acp] + NADPH + H+ (R04533, EC 1.1.1.100). Catalysed by 3-oxoacyl-[acyl-carrier protein] reductase: HRR99_04320, fabG (HRR99_04900), HRR99_15830, HRR99_16080.
Step 3: (3R)-3-Hydroxybutanoyl-[acyl-carrier protein] => But-2-enoyl-[acyl-carrier protein]. (3R)-3-Hydroxybutanoyl-[acyl-carrier protein] <=> But-2-enoyl-[acyl-carrier protein] + H2O (R04428, EC 4.2.1.59). Catalysed by 3-hydroxyacyl-[acyl-carrier protein] dehydratase / trans-2-decenoyl-[acyl-carrier protein] isomerase: fabA (HRR99_00450); 3-hydroxyacyl-[acyl-carrier-protein] dehydratase: HRR99_06685, fabZ (HRR99_07695).
Step 4: But-2-enoyl-[acyl-carrier protein] => Butyryl-[acp]. Butyryl-[acp] + NAD+ <=> But-2-enoyl-[acyl-carrier protein] + NADH + H+ (R04429, EC 1.3.1.9). Catalysed by enoyl-[acyl-carrier protein] reductase I: fabI (HRR99_00460), fabI (HRR99_02730). Alternatively: Butyryl-[acp] + NADP+ <=> But-2-enoyl-[acyl-carrier protein] + NADPH + H+ (R04430, EC 1.3.1.10). Catalysed by enoyl-[acyl-carrier protein] reductase I: fabI.
Step 5: Butyryl-[acp] + Malonyl-[acyl-carrier protein] => 3-Oxohexanoyl-[acp]. Butyryl-[acp] + Malonyl-[acyl-carrier protein] <=> 3-Oxohexanoyl-[acp] + CO2 + Acyl-carrier protein (R04952, EC 2.3.1.179, 2.3.1.41). Catalysed by 3-oxoacyl-[acyl-carrier-protein] synthase I: fabB; 3-oxoacyl-[acyl-carrier-protein] synthase II: fabF, HRR99_06690, HRR99_06695.
Step 6: 3-Oxohexanoyl-[acp] => (3R)-3-Hydroxyhexanoyl-[acyl-carrier protein]. (3R)-3-Hydroxyhexanoyl-[acyl-carrier protein] + NADP+ <=> 3-Oxohexanoyl-[acp] + NADPH + H+ (R04953, EC 1.1.1.100). Catalysed by 3-oxoacyl-[acyl-carrier protein] reductase: HRR99_04320, fabG, HRR99_15830, HRR99_16080.
Step 7: (3R)-3-Hydroxyhexanoyl-[acyl-carrier protein] => trans-Hex-2-enoyl-[acp]. (3R)-3-Hydroxyhexanoyl-[acyl-carrier protein] <=> trans-Hex-2-enoyl-[acp] + H2O (R04954, EC 4.2.1.59). Catalysed by 3-hydroxyacyl-[acyl-carrier protein] dehydratase / trans-2-decenoyl-[acyl-carrier protein] isomerase: fabA; 3-hydroxyacyl-[acyl-carrier-protein] dehydratase: HRR99_06685, fabZ.
Step 8: trans-Hex-2-enoyl-[acp] => Hexanoyl-[acp]. Hexanoyl-[acp] + NAD+ <=> trans-Hex-2-enoyl-[acp] + NADH + H+ (R04955, EC 1.3.1.9). Catalysed by enoyl-[acyl-carrier protein] reductase I: fabI. Alternatively: Hexanoyl-[acp] + NADP+ <=> trans-Hex-2-enoyl-[acp] + NADPH + H+ (R04956, EC 1.3.1.10). Catalysed by enoyl-[acyl-carrier protein] reductase I: fabI.
Step 9: Hexanoyl-[acp] + Malonyl-[acyl-carrier protein] => 3-Oxooctanoyl-[acp]. Hexanoyl-[acp] + Malonyl-[acyl-carrier protein] <=> 3-Oxooctanoyl-[acp] + CO2 + Acyl-carrier protein (R04957, EC 2.3.1.179, 2.3.1.41). Catalysed by 3-oxoacyl-[acyl-carrier-protein] synthase I: fabB; 3-oxoacyl-[acyl-carrier-protein] synthase II: fabF, HRR99_06690, HRR99_06695.
Step 10: 3-Oxooctanoyl-[acp] => (3R)-3-Hydroxyoctanoyl-[acyl-carrier protein]. (3R)-3-Hydroxyoctanoyl-[acyl-carrier protein] + NADP+ <=> 3-Oxooctanoyl-[acp] + NADPH + H+ (R04536, EC 1.1.1.100). Catalysed by 3-oxoacyl-[acyl-carrier protein] reductase: HRR99_04320, fabG, HRR99_15830, HRR99_16080.
Step 11: (3R)-3-Hydroxyoctanoyl-[acyl-carrier protein] => trans-Oct-2-enoyl-[acp]. (3R)-3-Hydroxyoctanoyl-[acyl-carrier protein] <=> trans-Oct-2-enoyl-[acp] + H2O (R04537, EC 4.2.1.59). Catalysed by 3-hydroxyacyl-[acyl-carrier protein] dehydratase / trans-2-decenoyl-[acyl-carrier protein] isomerase: fabA; 3-hydroxyacyl-[acyl-carrier-protein] dehydratase: HRR99_06685, fabZ.
Step 12: trans-Oct-2-enoyl-[acp] => Octanoyl-[acp]. Octanoyl-[acp] + NAD+ <=> trans-Oct-2-enoyl-[acp] + NADH + H+ (R04958, EC 1.3.1.9). Catalysed by enoyl-[acyl-carrier protein] reductase I: fabI. Alternatively: Octanoyl-[acp] + NADP+ <=> trans-Oct-2-enoyl-[acp] + NADPH + H+ (R04959, EC 1.3.1.10). Catalysed by enoyl-[acyl-carrier protein] reductase I: fabI.
Step 13: Octanoyl-[acp] + Malonyl-[acyl-carrier protein] => 3-Oxodecanoyl-[acp]. Octanoyl-[acp] + Malonyl-[acyl-carrier protein] <=> 3-Oxodecanoyl-[acp] + CO2 + Acyl-carrier protein (R04960, EC 2.3.1.179, 2.3.1.41). Catalysed by 3-oxoacyl-[acyl-carrier-protein] synthase I: fabB; 3-oxoacyl-[acyl-carrier-protein] synthase II: fabF, HRR99_06690, HRR99_06695.
Step 14: 3-Oxodecanoyl-[acp] => (3R)-3-Hydroxydecanoyl-[acyl-carrier protein]. (3R)-3-Hydroxydecanoyl-[acyl-carrier protein] + NADP+ <=> 3-Oxodecanoyl-[acp] + NADPH (R04534, EC 1.1.1.100). Catalysed by 3-oxoacyl-[acyl-carrier protein] reductase: HRR99_04320, fabG, HRR99_15830, HRR99_16080.
Step 15: (3R)-3-Hydroxydecanoyl-[acyl-carrier protein] => trans-Dec-2-enoyl-[acp]. (3R)-3-Hydroxydecanoyl-[acyl-carrier protein] <=> trans-Dec-2-enoyl-[acp] + H2O (R04535, EC 4.2.1.59). Catalysed by 3-hydroxyacyl-[acyl-carrier protein] dehydratase / trans-2-decenoyl-[acyl-carrier protein] isomerase: fabA; 3-hydroxyacyl-[acyl-carrier-protein] dehydratase: HRR99_06685, fabZ.
Step 16: trans-Dec-2-enoyl-[acp] => Decanoyl-[acp]. Decanoyl-[acp] + NAD+ <=> trans-Dec-2-enoyl-[acp] + NADH + H+ (R04961, EC 1.3.1.9). Catalysed by enoyl-[acyl-carrier protein] reductase I: fabI. Alternatively: Decanoyl-[acp] + NADP+ <=> trans-Dec-2-enoyl-[acp] + NADPH + H+ (R04962, EC 1.3.1.10). Catalysed by enoyl-[acyl-carrier protein] reductase I: fabI.
Step 17: Decanoyl-[acp] + Malonyl-[acyl-carrier protein] => 3-Oxododecanoyl-[acp]. Decanoyl-[acp] + Malonyl-[acyl-carrier protein] <=> 3-Oxododecanoyl-[acp] + CO2 + Acyl-carrier protein (R04963, EC 2.3.1.179, 2.3.1.41). Catalysed by 3-oxoacyl-[acyl-carrier-protein] synthase I: fabB; 3-oxoacyl-[acyl-carrier-protein] synthase II: fabF, HRR99_06690, HRR99_06695.
Step 18: 3-Oxododecanoyl-[acp] => (3R)-3-Hydroxydodecanoyl-[acyl-carrier protein]. (3R)-3-Hydroxydodecanoyl-[acyl-carrier protein] + NADP+ <=> 3-Oxododecanoyl-[acp] + NADPH + H+ (R04964, EC 1.1.1.100). Catalysed by 3-oxoacyl-[acyl-carrier protein] reductase: HRR99_04320, fabG, HRR99_15830, HRR99_16080.
Step 19: (3R)-3-Hydroxydodecanoyl-[acyl-carrier protein] => trans-Dodec-2-enoyl-[acp]. (3R)-3-Hydroxydodecanoyl-[acyl-carrier protein] <=> trans-Dodec-2-enoyl-[acp] + H2O (R04965, EC 4.2.1.59). Catalysed by 3-hydroxyacyl-[acyl-carrier protein] dehydratase / trans-2-decenoyl-[acyl-carrier protein] isomerase: fabA; 3-hydroxyacyl-[acyl-carrier-protein] dehydratase: HRR99_06685, fabZ.
Step 20: trans-Dodec-2-enoyl-[acp] => Dodecanoyl-[acyl-carrier protein]. Dodecanoyl-[acyl-carrier protein] + NAD+ <=> trans-Dodec-2-enoyl-[acp] + NADH + H+ (R04724, EC 1.3.1.9). Catalysed by enoyl-[acyl-carrier protein] reductase I: fabI. Alternatively: Dodecanoyl-[acyl-carrier protein] + NADP+ <=> trans-Dodec-2-enoyl-[acp] + NADPH + H+ (R04725, EC 1.3.1.10). Catalysed by enoyl-[acyl-carrier protein] reductase I: fabI.
Step 21: Dodecanoyl-[acyl-carrier protein] + Malonyl-[acyl-carrier protein] => 3-Oxotetradecanoyl-[acp]. Dodecanoyl-[acyl-carrier protein] + Malonyl-[acyl-carrier protein] <=> 3-Oxotetradecanoyl-[acp] + CO2 + Acyl-carrier protein (R04726, EC 2.3.1.179, 2.3.1.41). Catalysed by 3-oxoacyl-[acyl-carrier-protein] synthase I: fabB; 3-oxoacyl-[acyl-carrier-protein] synthase II: fabF, HRR99_06690, HRR99_06695.
Step 22: 3-Oxotetradecanoyl-[acp] => (3R)-3-Hydroxytetradecanoyl-[acyl-carrier protein]. (3R)-3-Hydroxytetradecanoyl-[acyl-carrier protein] + NADP+ <=> 3-Oxotetradecanoyl-[acp] + NADPH + H+ (R04566, EC 1.1.1.100). Catalysed by 3-oxoacyl-[acyl-carrier protein] reductase: HRR99_04320, fabG, HRR99_15830, HRR99_16080.
Step 23: (3R)-3-Hydroxytetradecanoyl-[acyl-carrier protein] => trans-Tetradec-2-enoyl-[acp]. (3R)-3-Hydroxytetradecanoyl-[acyl-carrier protein] <=> trans-Tetradec-2-enoyl-[acp] + H2O (R04568, EC 4.2.1.59). Catalysed by 3-hydroxyacyl-[acyl-carrier protein] dehydratase / trans-2-decenoyl-[acyl-carrier protein] isomerase: fabA; 3-hydroxyacyl-[acyl-carrier-protein] dehydratase: HRR99_06685, fabZ.
Step 24: trans-Tetradec-2-enoyl-[acp] => Tetradecanoyl-[acp]. Tetradecanoyl-[acp] + NAD+ <=> trans-Tetradec-2-enoyl-[acp] + NADH + H+ (R04966, EC 1.3.1.9). Catalysed by enoyl-[acyl-carrier protein] reductase I: fabI. Alternatively: Tetradecanoyl-[acp] + NADP+ <=> trans-Tetradec-2-enoyl-[acp] + NADPH + H+ (R04967, EC 1.3.1.10). Catalysed by enoyl-[acyl-carrier protein] reductase I: fabI.
Step 25: Tetradecanoyl-[acp] + Malonyl-[acyl-carrier protein] => 3-Oxohexadecanoyl-[acp]. Tetradecanoyl-[acp] + Malonyl-[acyl-carrier protein] <=> 3-Oxohexadecanoyl-[acp] + CO2 + Acyl-carrier protein (R04968, EC 2.3.1.179, 2.3.1.41). Catalysed by 3-oxoacyl-[acyl-carrier-protein] synthase I: fabB; 3-oxoacyl-[acyl-carrier-protein] synthase II: fabF, HRR99_06690, HRR99_06695.
Step 26: 3-Oxohexadecanoyl-[acp] => (3R)-3-Hydroxypalmitoyl-[acyl-carrier protein]. (3R)-3-Hydroxypalmitoyl-[acyl-carrier protein] + NADP+ <=> 3-Oxohexadecanoyl-[acp] + NADPH + H+ (R04543, EC 1.1.1.100). Catalysed by 3-oxoacyl-[acyl-carrier protein] reductase: HRR99_04320, fabG, HRR99_15830, HRR99_16080.
Step 27: (3R)-3-Hydroxypalmitoyl-[acyl-carrier protein] => trans-Hexadec-2-enoyl-[acp]. (3R)-3-Hydroxypalmitoyl-[acyl-carrier protein] <=> trans-Hexadec-2-enoyl-[acp] + H2O (R04544, EC 4.2.1.59). Catalysed by 3-hydroxyacyl-[acyl-carrier protein] dehydratase / trans-2-decenoyl-[acyl-carrier protein] isomerase: fabA; 3-hydroxyacyl-[acyl-carrier-protein] dehydratase: HRR99_06685, fabZ.
Step 28: trans-Hexadec-2-enoyl-[acp] => Hexadecanoyl-[acp]. Hexadecanoyl-[acp] + NAD+ <=> trans-Hexadec-2-enoyl-[acp] + NADH + H+ (R04969, EC 1.3.1.9). Catalysed by enoyl-[acyl-carrier protein] reductase I: fabI. Alternatively: Hexadecanoyl-[acp] + NADP+ <=> trans-Hexadec-2-enoyl-[acp] + NADPH + H+ (R04970, EC 1.3.1.10). Catalysed by enoyl-[acyl-carrier protein] reductase I: fabI.

Fatty acid biosynthesis, initiation (module M00082, complete in this genome)
Step 1: Acetyl-CoA => Malonyl-CoA. ATP + Acetyl-CoA + HCO3- <=> ADP + Orthophosphate + Malonyl-CoA (R00742, EC 6.4.1.2). Catalysed by acetyl-CoA carboxylase, biotin carboxylase subunit: accC (HRR99_07830); acetyl-CoA carboxylase carboxyl transferase subunit alpha: HRR99_17005; acetyl-CoA carboxylase carboxyl transferase subunit beta: HRR99_14550; acetyl-CoA carboxylase biotin carboxyl carrier protein: HRR99_07825; acetyl-CoA/propionyl-CoA/long-chain acyl-CoA carboxylase, biotin carboxylase, biotin carboxyl carrier protein: HRR99_17615.
Step 2: Malonyl-CoA => Malonyl-[acyl-carrier protein]. Malonyl-CoA + Acyl-carrier protein <=> CoA + Malonyl-[acyl-carrier protein] (R01626, EC 2.3.1.39). Catalysed by [acyl-carrier-protein] S-malonyltransferase: fabD (HRR99_04895).
Step 3: From the substrate of step 1: Acetyl-CoA => Acetyl-[acyl-carrier protein]. Reaction R01624. No gene is listed for this step.
Step 4: Acetyl-[acyl-carrier protein] + Malonyl-[acyl-carrier protein] => Acetoacetyl-[acp]. Reaction R04355 (fabB, fabF, HRR99_06690, HRR99_06695), as in step 1 of module M00083.
Alternative to steps 3-4: Acetyl-CoA + Malonyl-[acyl-carrier protein] => Acetoacetyl-[acp]. Acetyl-CoA + Malonyl-[acyl-carrier protein] <=> Acetoacetyl-[acp] + CoA + CO2 (R10707, EC 2.3.1.180). Catalysed by 3-oxoacyl-[acyl-carrier-protein] synthase III: HRR99_08805.

beta-Oxidation (module M00087, partly present)
Step 1: Palmitoyl-CoA => trans-Hexadec-2-enoyl-CoA. Palmitoyl-CoA + FAD <=> trans-Hexadec-2-enoyl-CoA + FADH2 (R01279, EC 1.3.8.7). Catalysed by acyl-CoA dehydrogenase: HRR99_13290.
Step 2: trans-Hexadec-2-enoyl-CoA <=> (S)-3-Hydroxyhexadecanoyl-CoA. (S)-3-Hydroxyhexadecanoyl-CoA <=> trans-Hexadec-2-enoyl-CoA + H2O (R04738, EC 4.2.1.17). Catalysed by enoyl-CoA hydratase: HRR99_15115; 3-hydroxyacyl-CoA dehydrogenase / enoyl-CoA hydratase / 3-hydroxybutyryl-CoA epimerase: HRR99_01520.
Step 3: (S)-3-Hydroxyhexadecanoyl-CoA <=> 3-Oxopalmitoyl-CoA. (S)-3-Hydroxyhexadecanoyl-CoA + NAD+ <=> 3-Oxopalmitoyl-CoA + NADH + H+ (R04737, EC 1.1.1.35). Catalysed by 3-hydroxyacyl-CoA dehydrogenase / enoyl-CoA hydratase / 3-hydroxybutyryl-CoA epimerase: HRR99_01520; 3-hydroxyacyl-CoA dehydrogenase: HRR99_17295.
Step 4: 3-Oxopalmitoyl-CoA <=> Tetradecanoyl-CoA + Acetyl-CoA. Reaction R03991. No gene is listed for this step.
Step 5: Tetradecanoyl-CoA => trans-Tetradec-2-enoyl-CoA. Tetradecanoyl-CoA + FAD <=> trans-Tetradec-2-enoyl-CoA + FADH2 (R03990, EC 1.3.8.7). Catalysed by acyl-CoA dehydrogenase: HRR99_13290.
Step 6: trans-Tetradec-2-enoyl-CoA <=> (S)-3-Hydroxytetradecanoyl-CoA. (S)-3-Hydroxytetradecanoyl-CoA <=> trans-Tetradec-2-enoyl-CoA + H2O (R04740, EC 4.2.1.17). Catalysed by enoyl-CoA hydratase: HRR99_15115; 3-hydroxyacyl-CoA dehydrogenase / enoyl-CoA hydratase / 3-hydroxybutyryl-CoA epimerase: HRR99_01520.
Step 7: (S)-3-Hydroxytetradecanoyl-CoA <=> 3-Oxotetradecanoyl-CoA. (S)-3-Hydroxytetradecanoyl-CoA + NAD+ <=> 3-Oxotetradecanoyl-CoA + NADH (R04739, EC 1.1.1.35). Catalysed by 3-hydroxyacyl-CoA dehydrogenase / enoyl-CoA hydratase / 3-hydroxybutyryl-CoA epimerase: HRR99_01520; 3-hydroxyacyl-CoA dehydrogenase: HRR99_17295.
Step 8: 3-Oxotetradecanoyl-CoA <=> Lauroyl-CoA + Acetyl-CoA. Reaction R03858. No gene is listed for this step.
Step 9: Lauroyl-CoA => 2-trans-Dodecenoyl-CoA. Lauroyl-CoA + FAD <=> 2-trans-Dodecenoyl-CoA + FADH2 (R03857, EC 1.3.8.7). Catalysed by acyl-CoA dehydrogenase: HRR99_13290.
Step 10: 2-trans-Dodecenoyl-CoA <=> (S)-3-Hydroxydodecanoyl-CoA. (S)-3-Hydroxydodecanoyl-CoA <=> 2-trans-Dodecenoyl-CoA + H2O (R04170, EC 4.2.1.17). Catalysed by enoyl-CoA hydratase: HRR99_15115; 3-hydroxyacyl-CoA dehydrogenase / enoyl-CoA hydratase / 3-hydroxybutyryl-CoA epimerase: HRR99_01520.
Step 11: (S)-3-Hydroxydodecanoyl-CoA <=> 3-Oxododecanoyl-CoA. (S)-3-Hydroxydodecanoyl-CoA + NAD+ <=> 3-Oxododecanoyl-CoA + NADH + H+ (R04741, EC 1.1.1.35). Catalysed by 3-hydroxyacyl-CoA dehydrogenase / enoyl-CoA hydratase / 3-hydroxybutyryl-CoA epimerase: HRR99_01520; 3-hydroxyacyl-CoA dehydrogenase: HRR99_17295.
Step 12: 3-Oxododecanoyl-CoA <=> Decanoyl-CoA + Acetyl-CoA. Reaction R04742. No gene is listed for this step.
Step 13: Decanoyl-CoA => trans-Dec-2-enoyl-CoA. Decanoyl-CoA + FAD <=> trans-Dec-2-enoyl-CoA + FADH2 (R04754, EC 1.3.8.7). Catalysed by acyl-CoA dehydrogenase: HRR99_13290.
Step 14: trans-Dec-2-enoyl-CoA <=> (S)-Hydroxydecanoyl-CoA. (S)-Hydroxydecanoyl-CoA <=> trans-Dec-2-enoyl-CoA + H2O (R04744, EC 4.2.1.17). Catalysed by enoyl-CoA hydratase: HRR99_15115; 3-hydroxyacyl-CoA dehydrogenase / enoyl-CoA hydratase / 3-hydroxybutyryl-CoA epimerase: HRR99_01520.
Step 15: (S)-Hydroxydecanoyl-CoA <=> 3-Oxodecanoyl-CoA. (S)-Hydroxydecanoyl-CoA + NAD+ <=> 3-Oxodecanoyl-CoA + NADH + H+ (R04743, EC 1.1.1.35). Catalysed by 3-hydroxyacyl-CoA dehydrogenase: HRR99_17295.
Step 16: 3-Oxodecanoyl-CoA <=> Octanoyl-CoA + Acetyl-CoA. Reaction R03778. No gene is listed for this step.
Step 17: Octanoyl-CoA => trans-Oct-2-enoyl-CoA. Octanoyl-CoA + FAD <=> trans-Oct-2-enoyl-CoA + FADH2 (R03777, EC 1.3.8.7). Catalysed by acyl-CoA dehydrogenase: HRR99_13290.
Step 18: trans-Oct-2-enoyl-CoA <=> (S)-3-Hydroxyoctanoyl-CoA. (S)-3-Hydroxyoctanoyl-CoA <=> trans-Oct-2-enoyl-CoA + H2O (R04746, EC 4.2.1.17). Catalysed by enoyl-CoA hydratase: HRR99_15115; 3-hydroxyacyl-CoA dehydrogenase / enoyl-CoA hydratase / 3-hydroxybutyryl-CoA epimerase: HRR99_01520.
Step 19: (S)-3-Hydroxyoctanoyl-CoA <=> 3-Oxooctanoyl-CoA. (S)-3-Hydroxyoctanoyl-CoA + NAD+ <=> 3-Oxooctanoyl-CoA + NADH + H+ (R04745, EC 1.1.1.35). Catalysed by 3-hydroxyacyl-CoA dehydrogenase / enoyl-CoA hydratase / 3-hydroxybutyryl-CoA epimerase: HRR99_01520; 3-hydroxyacyl-CoA dehydrogenase: HRR99_17295.
Step 20: 3-Oxooctanoyl-CoA <=> Hexanoyl-CoA + Acetyl-CoA. Reaction R04747. No gene is listed for this step.
Step 21: Hexanoyl-CoA => trans-Hex-2-enoyl-CoA. Hexanoyl-CoA + FAD <=> trans-Hex-2-enoyl-CoA + FADH2 (R04751, EC 1.3.8.1, 1.3.8.7). Catalysed by butyryl-CoA dehydrogenase: HRR99_18705; acyl-CoA dehydrogenase: HRR99_13290.
Step 22: trans-Hex-2-enoyl-CoA <=> (S)-Hydroxyhexanoyl-CoA. (S)-Hydroxyhexanoyl-CoA <=> trans-Hex-2-enoyl-CoA + H2O (R04749, EC 4.2.1.17). Catalysed by enoyl-CoA hydratase: HRR99_15115; 3-hydroxyacyl-CoA dehydrogenase / enoyl-CoA hydratase / 3-hydroxybutyryl-CoA epimerase: HRR99_01520.
Step 23: (S)-Hydroxyhexanoyl-CoA <=> 3-Oxohexanoyl-CoA. (S)-Hydroxyhexanoyl-CoA + NAD+ <=> 3-Oxohexanoyl-CoA + NADH + H+ (R04748, EC 1.1.1.35). Catalysed by 3-hydroxyacyl-CoA dehydrogenase / enoyl-CoA hydratase / 3-hydroxybutyryl-CoA epimerase: HRR99_01520; 3-hydroxyacyl-CoA dehydrogenase: HRR99_17295.
Step 24: 3-Oxohexanoyl-CoA <=> Butanoyl-CoA + Acetyl-CoA. Acetyl-CoA + Butanoyl-CoA <=> CoA + 3-Oxohexanoyl-CoA (R01177, EC 2.3.1.9). Catalysed by acetyl-CoA C-acetyltransferase: HRR99_01510, HRR99_13745, HRR99_21880.
Step 25: Butanoyl-CoA <=> Crotonoyl-CoA. Butanoyl-CoA + FAD <=> FADH2 + Crotonoyl-CoA (R01175, EC 1.3.8.1, 1.3.8.7). Catalysed by butyryl-CoA dehydrogenase: HRR99_18705; acyl-CoA dehydrogenase: HRR99_13290.
Step 26: Crotonoyl-CoA <=> (S)-3-Hydroxybutanoyl-CoA. (S)-3-Hydroxybutanoyl-CoA <=> Crotonoyl-CoA + H2O (R03026, EC 4.2.1.17). Catalysed by enoyl-CoA hydratase: HRR99_15115; 3-hydroxyacyl-CoA dehydrogenase / enoyl-CoA hydratase / 3-hydroxybutyryl-CoA epimerase: HRR99_01520.
Step 27: (S)-3-Hydroxybutanoyl-CoA <=> Acetoacetyl-CoA. (S)-3-Hydroxybutanoyl-CoA + NAD+ <=> Acetoacetyl-CoA + NADH + H+ (R01975, EC 1.1.1.35). Catalysed by 3-hydroxyacyl-CoA dehydrogenase / enoyl-CoA hydratase / 3-hydroxybutyryl-CoA epimerase: HRR99_01520; 3-hydroxyacyl-CoA dehydrogenase: HRR99_17295.
Step 28: Acetoacetyl-CoA <=> Acetyl-CoA. 2 Acetyl-CoA <=> CoA + Acetoacetyl-CoA (R00238, EC 2.3.1.9). Catalysed by acetyl-CoA C-acetyltransferase: HRR99_01510, HRR99_13745, HRR99_21880.

Further reactions
Hexadecanoic acid => Palmitoyl-CoA. ATP + Hexadecanoic acid + CoA <=> AMP + Palmitoyl-CoA + Diphosphate (R01280, EC 6.2.1.3). Catalysed by long-chain-fatty-acid---CoA ligase: HRR99_01175.
Hexadecanoyl-[acp] => 3-Oxostearoyl-[acp]. Hexadecanoyl-[acp] + Malonyl-[acyl-carrier protein] <=> 3-Oxostearoyl-[acp] + Acyl-carrier protein + CO2 (R07762, EC 2.3.1.179, 2.3.1.41). Catalysed by 3-oxoacyl-[acyl-carrier-protein] synthase I: fabB; 3-oxoacyl-[acyl-carrier-protein] synthase II: fabF, HRR99_06690, HRR99_06695.
3-Oxostearoyl-[acp] => (3R)-3-Hydroxyoctadecanoyl-[acyl-carrier protein]. 3-Oxostearoyl-[acp] + NADPH + H+ <=> (3R)-3-Hydroxyoctadecanoyl-[acyl-carrier protein] + NADP+ (R07763, EC 1.1.1.100). Catalysed by 3-oxoacyl-[acyl-carrier protein] reductase: HRR99_04320, fabG, HRR99_15830, HRR99_16080.
(3R)-3-Hydroxyoctadecanoyl-[acyl-carrier protein] => (2E)-Octadecenoyl-[acp]. (3R)-3-Hydroxyoctadecanoyl-[acyl-carrier protein] <=> (2E)-Octadecenoyl-[acp] + H2O (R07764, EC 2.3.1.-, 4.2.1.-). Catalysed by 3-hydroxyacyl-[acyl-carrier-protein] dehydratase: HRR99_06685, fabZ.
(2E)-Octadecenoyl-[acp] => Octadecanoyl-[acyl-carrier protein]. (2E)-Octadecenoyl-[acp] + NADH + H+ <=> Octadecanoyl-[acyl-carrier protein] + NAD+ (R07765, EC 1.3.1.9). Catalysed by enoyl-[acyl-carrier protein] reductase I: fabI.

Modules complete in this genome
beta-Oxidation, acyl-CoA synthesis (M00086)
Fatty acid biosynthesis, initiation (M00082)
Fatty acid biosynthesis, elongation (M00083)
